Plasmodium knowlesi strain H_GCF_000006355.2.seed (wupeng1998/PEAR): Amino sugar and nucleotide sugar metabolism
Organism: Plasmodium knowlesi strain H
6 reactions and 2 genes.
The model file names no subsystems; reactions are grouped by the subsystem or pathway that their identifiers have in BiGG, VMH, KEGG or MetaCyc, so a group may be only a fragment of its pathway.

1. ATP:N-acyl-D-mannosamine 6-phosphotransferase (rxn01951_c0), EC 2.7.1.60
   ATP + N-Acetyl-D-mannosamine → ADP + H+ + N-Acetylmannosamine 6-phosphate  (cytosol)
   Genes: XP_002262412.1

2. D-Glucosamine 1-phosphate 1,6-phosphomutase (rxn01485_c0), EC 5.4.2.10
   D-Glucosamine1-phosphate ⇌ D-Glucosamine phosphate  (cytosol)
   Genes: XP_002259305.1

3. Acetyl-CoA:D-glucosamine-1-phosphate N-acetyltransferase (rxn03638_c0), EC 2.3.1.157
   Acetyl-CoA + D-Glucosamine1-phosphate → N-Acetyl-D-glucosamine1-phosphate + CoA + H+  (cytosol)

4. UTP:N-acetyl-alpha-D-glucosamine-1-phosphate uridylyltransferase (rxn00293_c0), EC 2.7.7.23
   UTP + N-Acetyl-D-glucosamine1-phosphate → PPi + UDP-N-acetylglucosamine  (cytosol)

5. Phosphoenolpyruvate:UDP-N-acetyl-D-glucosamine 1-carboxyvinyl-transferase (rxn00461_c0), EC 2.5.1.7
   UDP-N-acetylglucosamine + Phosphoenolpyruvate → Phosphate + UDP-N-acetylglucosamine enolpyruvate  (cytosol)

6. UDP-N-acetylmuramate:NADP+ oxidoreductase (rxn02285_c0), EC 1.1.1.158, 1.3.1.98
   UDP-N-acetylglucosamine enolpyruvate + NADPH + H+ → UDP-MurNAc + NADP  (cytosol)

Genes: XP_002262412.1, XP_002259305.1